One subsystem of bin20.mdl (vicru93/Community-scale-metabolic-modelling-in-AD), a genome-scale metabolic model of an organism or community that the file does not name: 12 reactions and 21 genes.
The model file names no subsystems; reactions are grouped by the subsystem or pathway that their identifiers have in BiGG, VMH, KEGG or MetaCyc, so a group may be only a fragment of its pathway.

- ATP + L-Aspartate <=> ADP + 4-Phospho-L-aspartate in the cytosol. ATP:L-aspartate 4-phosphotransferase (EC 2.7.2.4), encoded by bin20.fa_assembly.RAST.CDS.1545 and bin20.fa_assembly.RAST.CDS.1545_mRNA.
- NADPH + H+ + 4-Phospho-L-aspartate => NADP + Phosphate + L-Aspartate4-semialdehyde in the cytosol. L-Aspartate-4-semialdehyde:NADP+ oxidoreductase (phosphorylating) (EC 1.2.1.11), encoded by bin20.fa_assembly.RAST.CDS.694_mRNA and bin20.fa_assembly.RAST.CDS.694.
- Glycine + H+ + Lipoylprotein => CO2 + S-Aminomethyldihydrolipoylprotein in the cytosol. glycine:lipoylprotein oxidoreductase (decarboxylating and acceptor-aminomethylating) (EC 1.4.4.2), encoded by bin20.fa_assembly.RAST.CDS.1513 and bin20.fa_assembly.RAST.CDS.1513_mRNA.
- Tetrahydrofolate + S-Aminomethyldihydrolipoylprotein => NH3 + 5-10-Methylenetetrahydrofolate + Dihydrolipolprotein in the cytosol. S-aminomethyldihydrolipoylprotein:(6S)-tetrahydrofolate aminomethyltransferase (ammonia-forming) (EC 2.1.2.10), encoded by bin20.fa_assembly.RAST.CDS.1917_mRNA and bin20.fa_assembly.RAST.CDS.1474_mRNA and bin20.fa_assembly.RAST.CDS.1917 and bin20.fa_assembly.RAST.CDS.1474.
- H2O + Glycine + 5-10-Methylenetetrahydrofolate <=> L-Serine + Tetrahydrofolate in the cytosol. 5,10-Methylenetetrahydrofolate:glycine hydroxymethyltransferase (EC 2.1.2.1), encoded by bin20.fa_assembly.RAST.CDS.2024 and bin20.fa_assembly.RAST.CDS.2024_mRNA.
- L-Serine => NH3 + Pyruvate in the cytosol. L-serine ammonia-lyase (EC 4.3.1.17, 4.3.1.19), encoded by bin20.fa_assembly.RAST.CDS.719.
- NAD + 3-Phosphoglycerate <=> NADH + H+ + 3-Phosphonooxypyruvate in the cytosol. 3-Phospho-D-glycerate:NAD+ 2-oxidoreductase (EC 1.1.1.95), encoded by bin20.fa_assembly.RAST.CDS.507 and bin20.fa_assembly.RAST.CDS.507_mRNA.
- 2-Oxoglutarate + phosphoserine <=> L-Glutamate + 3-Phosphonooxypyruvate in the cytosol. 3-Phosphoserine:2-oxoglutarate aminotransferase (EC 2.6.1.52), encoded by bin20.fa_assembly.RAST.CDS.1943_mRNA and bin20.fa_assembly.RAST.CDS.1943.
- NAD + L-Threonine <=> NADH + H+ + L-2-Amino-acetoacetate in the cytosol. L-Threonine:NAD+ oxidoreductase (EC 1.1.1.103), encoded by bin20.fa_assembly.RAST.CDS.1977.
- D-Serine => NH3 + Pyruvate in the cytosol. D-serine ammonia-lyase (EC 4.3.1.18), encoded by bin20.fa_assembly.RAST.CDS.1612.
- Acetyl-CoA + Glycine => CoA + L-2-Amino-acetoacetate in the cytosol. Acetyl-CoA:glycine C-acetyltransferase (EC 2.3.1.29), encoded by bin20.fa_assembly.RAST.CDS.275_mRNA and bin20.fa_assembly.RAST.CDS.275.
- L-Threonine => NH3 + 2-Oxobutyrate in the cytosol. L-threonine ammonia-lyase (2-oxobutanoate-forming) (EC 4.3.1.19), no gene assigned.

Genes: bin20.fa_assembly.RAST.CDS.719, bin20.fa_assembly.RAST.CDS.1545, bin20.fa_assembly.RAST.CDS.1545_mRNA, bin20.fa_assembly.RAST.CDS.2024, bin20.fa_assembly.RAST.CDS.2024_mRNA, bin20.fa_assembly.RAST.CDS.694_mRNA, bin20.fa_assembly.RAST.CDS.694, bin20.fa_assembly.RAST.CDS.1513, bin20.fa_assembly.RAST.CDS.1513_mRNA, bin20.fa_assembly.RAST.CDS.507, bin20.fa_assembly.RAST.CDS.507_mRNA, bin20.fa_assembly.RAST.CDS.1917_mRNA, bin20.fa_assembly.RAST.CDS.1474_mRNA, bin20.fa_assembly.RAST.CDS.1917, bin20.fa_assembly.RAST.CDS.1474, bin20.fa_assembly.RAST.CDS.1977, bin20.fa_assembly.RAST.CDS.1612, bin20.fa_assembly.RAST.CDS.275_mRNA, bin20.fa_assembly.RAST.CDS.275, bin20.fa_assembly.RAST.CDS.1943_mRNA, bin20.fa_assembly.RAST.CDS.1943

Subsystem: Glycine, serine and threonine metabolism